REL (aakashsur/AG3C): Anaplerotic Reactions
Organism: Escherichia coli str. K-12 substr. MG1655
8 reactions and 10 genes.

1. Isocitrate lyase, EC 4.1.3.1
   Isocitrate => Succinate + Glyoxylate  (cytosol)
   Genes: aceA

2. malate synthase, EC 2.3.3.9
   H2O + Glyoxylate + Acetyl-CoA => L-Malate + H+ + CoA  (cytosol)
   Genes: (aceB) or (glcB)

3. malic enzyme (NAD), EC 1.1.1.38, 1.1.1.39
   L-Malate + NAD+ => NADH + Pyruvate + CO2  (cytosol)
   Genes: maeA

4. malic enzyme (NADP), EC 1.1.1.40
   NADP+ + L-Malate => Pyruvate + CO2 + NADPH  (cytosol)
   Genes: maeB

5. inorganic diphosphatase, EC 3.6.1.1
   H2O + Diphosphate => H+ + 2 Phosphate  (cytosol)
   Genes: (umpG) or (ppa) or (ppx)

6. inorganic triphosphatase, EC 3.6.1.25
   H2O + Inorganic triphosphate => Diphosphate + H+ + Phosphate  (cytosol)
   Genes: (ppx) or (umpG)

7. phosphoenolpyruvate carboxylase, EC 4.1.1.31
   CO2 + H2O + Phosphoenolpyruvate => Phosphate + Oxaloacetate + H+  (cytosol)
   Genes: ppc

8. phosphoenolpyruvate carboxykinase, EC 4.1.1.49
   ATP + Oxaloacetate => ADP + Phosphoenolpyruvate + CO2  (cytosol)
   Genes: pck